Vitamin B6 metabolism in Yarrowia lipolytica
Subsystem of v4.1.2 (Halion1/dFBA-Y.lipo), a genome-scale metabolic model of Yarrowia lipolytica. It holds 8 reactions and 4 genes.

1. 4-hydroxy-L-threonine synthase (y000069), EC 4.2.3.1
   H2O + 4-(phosphonooxy)-L-threonine -> phosphate + 4-hydroxy-L-threonine  (cytoplasm)
   Genes: YALI0F23221g
   Evidence: PMID 8082795
   Note: Reaction included due to bidirectional BLAST with S. cerevisiae gene, added by getModelFromHomology

2. phosphoserine transaminase (y000918), EC 2.6.1.52
   3-phospho-hydroxypyruvate + L-glutamate -> 2-oxoglutarate + 3-phospho-serine  (cytoplasm)
   Genes: YALI0F06468g
   Evidence: PMID 8017107
   Note: Reaction included due to orthology and bidirectional BLAST with S. cerevisiae gene, added by getModelFromHomology

3. pyridoxamine 5'-phosphate oxidase (y000954), EC 1.4.3.5
   H2O + oxygen + pyridoxamine 5'-phosphate -> ammonium + hydrogen peroxide + pyridoxal 5'-phosphate  (cytoplasm)
   Genes: YALI0D14322g
   Note: Reaction included due to orthology and bidirectional BLAST with S. cerevisiae gene, added by getModelFromHomology

4. pyridoxine 5'-phosphate oxidase (y000955), EC 1.4.3.5
   oxygen + pyridoxine 5'-phosphate <-> hydrogen peroxide + pyridoxal 5'-phosphate  (cytoplasm)
   Genes: YALI0D14322g
   Note: Reaction included due to orthology and bidirectional BLAST with S. cerevisiae gene, added by getModelFromHomology

5. pyridoxine oxidase (y000956), EC 1.4.3.5
   oxygen + pyridoxine -> hydrogen peroxide + pyridoxal  (cytoplasm)
   Genes: YALI0D14322g
   Note: Reaction included due to orthology and bidirectional BLAST with S. cerevisiae gene, added by getModelFromHomology

6. pyridoxal oxidase (y000953), EC 1.4.3.5
   ammonium + 2 H2O + 0.5 oxygen + pyridoxal -> 2 hydrogen peroxide + pyridoxamine  (cytoplasm)
   Genes: YALI0D14322g
   Note: Reaction included due to orthology and bidirectional BLAST with S. cerevisiae gene, added by getModelFromHomology

7. threonine synthase (y001041), EC 4.2.3.1
   H2O + O-phospho-L-homoserine -> L-threonine + phosphate  (cytoplasm)
   Genes: YALI0F23221g
   Evidence: PMID 8082795
   Note: Reaction included due to bidirectional BLAST with S. cerevisiae gene, added by getModelFromHomology

8. pyridoxine kinase (y002029), EC 2.7.1.35
   ATP + pyridoxine -> ADP + H+ + pyridoxine 5'-phosphate  (cytoplasm)
   Genes: YALI0A08668g
   Note: Reaction included due to orthology and bidirectional BLAST with S. cerevisiae gene, added by getModelFromHomology